Organism: Rattus norvegicus
Category: Metabolic

Reactions
1. NADH + Dihydroxyacetone phosphate + Hydrogen Ion => NAD + Glycerol 3-phosphate; catalyst: Glycerol-3-phosphate dehydrogenase [NAD(+)], cytoplasmic (Gpd1l)
2. Decanoyl-CoA + Glycerol 3-phosphate => Coenzyme A + LPA(10:0/0:0); catalyst: Glycerol-3-phosphate acyltransferase 2, mitochondrial (Gpat2)
3. Transport: LPA(10:0/0:0) [Mitochondrial Outer Membrane] => LPA(10:0/0:0) [Endoplasmic Reticulum Membrane]
4. Isododecanoyl-CoA + LPA(10:0/0:0) => Coenzyme A + PA(10:0/i-12:0); catalyst: 1-acylglycerol-3-phosphate O-acyltransferase 1
5. Water + PA(10:0/i-12:0) => DG(10:0/i-12:0/0:0) + Phosphate; catalyst: Lipin 2
6. DG(10:0/i-12:0/0:0) + Isododecanoyl-CoA => Coenzyme A + TG(10:0/i-12:0/i-12:0); catalyst: Diacylglycerol O-acyltransferase (Dgat1)

Linked pathways
Glycolysis via Dihydroxyacetone phosphate

Proteins
Glycerol-3-phosphate dehydrogenase [NAD(+)] (Gpd1l, D3ZAP9); Glycerol-3-phosphate acyltransferase 2, mitochondrial (Gpat2, D3ZI76); 1-acylglycerol-3-phosphate O-acyltransferase 1; Lipin 2; Diacylglycerol O-acyltransferase 1 (Dgat1, Q9ERM3)

Metabolites
Coenzyme A; DG(10:0/i-12:0/0:0); Decanoyl-CoA; Dihydroxyacetone phosphate; Glycerol 3-phosphate; Hydrogen Ion; Isododecanoyl-CoA; LPA(10:0/0:0); NAD; NADH; PA(10:0/i-12:0); Phosphate; TG(10:0/i-12:0/i-12:0); Water

Summary
A triglyceride (TG, triacylglycerol, TAG, or triacylglyceride) is an ester derived from glycerol and three fatty acids. Triglycerides are the main constituents of body fat in humans and other animals, as well as vegetable fat. They are also present in the blood to enable the bidirectional transference of adipose fat and blood glucose from the liver, and are a major component of human skin oils (Wikipedia). De novo biosynthesis of triglycerides is also known as the phosphatidic acid pathway, and it is mainly associated with the liver and adipose tissue. All membrane-localized enzymes are coloured dark green in the image. First, dihydroxyacetone phosphate (or glycerone phosphate) from glycolysis is used by the cytosolic enzyme glycerol-3-phosphate dehydrogenase [NAD(+)] to synthesize sn-glycerol 3-phosphate. Second, the mitochondrial outer membrane enzyme glycerol-3-phosphate acyltransferase esterifies an acyl-group to the sn-1 position of sn-glycerol 3-phosphate to form 1-acyl-sn-glycerol 3-phosphate (lysophosphatidic acid or LPA). The next three steps are localized to the endoplasmic reticulum membrane. The enzyme 1-acyl-sn-glycerol-3-phosphate acyltransferase converts LPA into phosphatidic acid (1,2-diacyl-sn-glycerol 3-phosphate) by esterifying an acyl-group to the sn-2 position of the glycerol backbone. Next, magnesium-dependent phosphatidate phosphatase catalyzes the conversion of phosphatidic acid into diacylglycerol. Last, the enzyme diacylglycerol O-acyltransferase synthesizes triacylglycerol from diacylglycerol and a fatty acyl-CoA.

Pathway: De Novo Triacylglycerol Biosynthesis TG(10:0/i-12:0/i-12:0) (SMP0105136, PW106177)